1263032.0 (lanl/friendlyNets), a genome-scale metabolic model of Firmicutes bacterium CAG:822: subsystems with one or two reactions
The model file names no subsystems; reactions are grouped by the subsystem or pathway that their identifiers have in BiGG, VMH, KEGG or MetaCyc, so a group may be only a fragment of its pathway.

Starch and sucrose metabolism
- Amylotriose + H2O <=> D-Glucose + Maltose in the cytosol. Maltodextrin glucosidase (maltotriose) (EC 2.4.1.8, 3.2.1.20), encoded by CCY45886.1.
- H2O + Maltose => 2 D-Glucose in the cytosol. maltose glucohydrolase (EC 3.2.1.20), encoded by CCY45886.1.

(aminomethyl)phosphonate degradation
- H2O + PPi => 2 Phosphate + H+ in the cytosol. diphosphate phosphohydrolase (EC 3.6.1.1), encoded by CCY46188.1.

Taurine and hypotaurine metabolism
- Acetate + ATP <=> Acetylphosphate + ADP in the cytosol. ATP:acetate phosphotransferase (EC 2.7.2.1, 2.7.2.15), encoded by CCY46535.1.
- CoA + Acetylphosphate => Phosphate + Acetyl-CoA in the cytosol. acetyl-CoA:phosphate acetyltransferase (EC 2.3.1.8), no gene assigned.

Fatty Acid Degradation
- (S)-3-Hydroxybutyryl-CoA + NAD <=> Acetoacetyl-CoA + NADH + H+ in the cytosol. (S)-3-Hydroxybutanoyl-CoA:NAD+ oxidoreductase (EC 1.1.1.211, 1.1.1.35), encoded by CCY47071.1.

Valine, leucine and isoleucine degradation
- 2-methyl-3-hydroxy-butyryl-CoA + NAD <=> 2-Methylacetoacetyl-CoA + NADH + H+ in the cytosol. (2S,3S)-3-hydroxy-2-methylbutanoyl-CoA:NAD+ oxidoreductase (EC 1.1.1.178, 1.1.1.35), encoded by CCY47071.1.

L-lysine biosynthesis I
- L-Aspartate4-semialdehyde + Pyruvate => Dihydrodipicolinate + 2 H2O + H+ in the cytosol. L-Aspartate-4-semialdehyde hydro-lyase (adding pyruvate and cyclizing) (EC 4.2.1.52), encoded by CCY46818.1.

Propanoate metabolism
- 2-Oxobutyrate + CoA <=> Formate + Propionyl-CoA in the cytosol. propanoyl-CoA:formate C-propanoyltransferase (EC 2.3.1.-, 2.3.1.54), encoded by CCY46692.1.
- 1,2-Propanediol + NAD <=> L-Lactaldehyde + NADH + H+ in the cytosol. Propane-1,2-diol:NAD+ oxidoreductase (EC 1.1.1.77), encoded by CCY46689.1.

Aminoacyl-tRNA biosynthesis
- tRNA(Pro) + ATP + L-Proline => L-Prolyl-tRNA(Pro) + PPi + AMP + 2 H+ in the cytosol. L-Proline:tRNA(Pro) ligase (AMP-forming) (EC 6.1.1.15), encoded by CCY46902.1.

Histidine metabolism
- Imidazole acetaldehyde + H2O + NAD => 4-Imidazoleacetate + NADH + 2 H+ in the cytosol. Imidazole acetaldehyde:NAD+ oxidoreductase (EC 1.2.1.3), encoded by CCY46687.1.

rubber biosynthesis
- Isopentenyldiphosphate + Farnesyldiphosphate => trans,trans,cis-Geranylgeranyl diphosphate + PPi + H+ in the cytosol. Farnesyl diphosphate:Isopentenyl diphosphate farnesyl cistransferase (EC 2.5.1.-), encoded by CCY46414.1.

D-Glutamine and D-glutamate metabolism
- UDP-MurNAc + ATP + L-Alanine => UDP-N-acetylmuramoyl-L-alanine + ADP + Phosphate + H+ in the cytosol. UDP-N-acetylmuramate:L-alanine ligase (ADP-forming) (EC 6.3.2.8), encoded by CCY47207.1.
- D-Glutamate + ATP + UDP-N-acetylmuramoyl-L-alanine => ADP + Phosphate + H+ + UDP-N-acetylmuramoyl-L-alanyl-D-glutamate in the cytosol. UDP-N-acetylmuramoyl-L-alanine:D-glutamate ligase(ADP-forming) (EC 6.3.2.9), encoded by CCY46022.1.

Glutathione metabolism
- H2O + GSH => L-Glutamate + Cys-Gly in the cytosol. glutathione gamma-glutamylaminopeptidase (EC 2.3.2.2, 3.4.19.13), no gene assigned.
- Cys-Gly + H2O <=> Glycine + L-Cysteine in the cytosol. L-cysteinylglycine dipeptidase (EC 3.4.11.1, 3.4.11.2, 3.4.11.23), encoded by CCY46380.1.

Folate biosynthesis
- 7,8-Dihydroneopterin 3'-triphosphate + 3 H2O => Dihydroneopterin + 3 Phosphate + 3 H+ in the cytosol. 2-Amino-4-hydroxy-6-(erythro-1,2,3-trihydroxypropyl) dihydropteridine triphosphate phosphohydrolase (alkaline optimum) (EC 3.1.3.1), encoded by CCY46144.1.

Phenylalanine metabolism
- (3S)-3-Hydroxyadipyl-CoA + NAD + 4 H+ <=> 3-Oxoadipyl-CoA + NADH in the cytosol. (S)-3-hydroxyacyl-CoA:NAD+ oxidoreductase (EC 1.1.1.157, 1.1.1.35), encoded by CCY47071.1.

Carbon fixation in photosynthetic organisms
- Phosphate + D-fructose-6-phosphate => D-Erythrose4-phosphate + H2O + Acetylphosphate in the cytosol. D-fructose-6-phosphate D-erythrose-4-phosphate-lyase (adding phosphate; acetyl-phosphate-forming) (EC 4.1.2.22), encoded by CCY46816.1.
- Phosphate + 6-O-phosphonato-beta-D-fructofuranose => H2O + Acetylphosphate + D-Erythrose4-phosphate in the cytosol. D-fructose-6-phosphate D-erythrose-4-phosphate-lyase (adding phosphate, acetyl-phosphate-forming) (EC 4.1.2.22), no gene assigned.

D-Alanine metabolism
- L-Alanine <=> D-Alanine in the cytosol. alanine racemase (EC 5.1.1.1), encoded by CCY46524.1.
- ATP + 2 D-Alanine => ADP + Phosphate + H+ + Ala-Ala in the cytosol. D-AlanineD-Alanine ligase (ADP-forming) (EC 6.3.2.4), encoded by CCY45948.1.

Fatty acid biosynthesis
- Palmitate + ATP + CoA => Palmitoyl-CoA + PPi + AMP + H+ in the cytosol. Palmitate:CoA ligase (AMP-forming) (EC 6.2.1.3), encoded by CCY46024.1.

Butanoate metabolism
- Acetoacetate + ATP + CoA => PPi + AMP + H+ + Acetoacetyl-CoA in the cytosol. Acetoacetate:CoA ligase (AMP-forming) (EC 6.2.1.16), encoded by CCY46024.1.

Pyruvate metabolism
- Acetyl-CoA + Formate => CoA + Pyruvate in the cytosol. Acetyl-CoA:formate C-acetyltransferase (EC 2.3.1.54), encoded by CCY46692.1.
- ATP + Phosphate + Pyruvate => PPi + AMP + Phosphoenolpyruvate + 2 H+ in the cytosol. ATP:pyruvate,phosphate phosphotransferase (EC 2.7.9.1), encoded by CCY46820.1.

Sulfur metabolism
- 3-phosphoadenylylsulfate + trdrd => Adenosine 3-5-bisphosphate + Sulfite + H+ + trdox in the cytosol. adenosine 3',5'-bisphosphate,sulfite:oxidized-thioredoxin oxidoreductase (3'-phosphoadenosine-5'-phosphosulfate -forming) (EC 1.8.4.8), encoded by CCY46309.1.

enterobacterial common antigen biosynthesis
- UDP-N-acetylglucosamine + Undecaprenylphosphate <=> Undecaprenyl diphospho N-acetyl-glucosamine + UMP in the cytosol. UDP-N-acetyl-D-glucosamine:undecaprenyl-phosphate N-acetyl-D-glucosamine phosphotransferase (EC 2.7.8.33), encoded by CCY46581.1.

Fatty acid elongation
- (S)-Hydroxyhexanoyl-CoA + NAD <=> 3-Oxohexanoyl-CoA + NADH + H+ in the cytosol. (S)-Hydroxyhexanoyl-CoA:NAD+ oxidoreductase (EC 1.1.1.211, 1.1.1.35), encoded by CCY47071.1.

Benzoate degradation
- 4-Carboxymuconolactone + H+ => 3-oxoadipate-enol-lactone + CO2 in the cytosol. 4-Carboxymuconolactone carboxy-lyase (EC 4.1.1.44), encoded by CCY46325.1 or CCY46324.1.

long-chain fatty acid activation
- ocdca + ATP + CoA => strcoa + PPi + AMP + H+ in the cytosol. acyl-coenzyme A ligase (EC 6.2.1.3), encoded by CCY46024.1.
- Myristic acid + ATP + CoA => Myristoyl-CoA + PPi + AMP + H+ in the cytosol. acyl-coenzyme A ligase (EC 6.2.1.3), encoded by CCY46024.1.

Pentose and glucuronate interconversions
- L-Lyxitol + NADP <=> L-Arabinose + NADPH + H+ in the cytosol. L-Arabitol:NADP+ 1-oxidoreductase (EC 1.1.1.21), encoded by CCY46513.1.

beta-Alanine metabolism
- beta-Alanine + NADH + 2 H+ <=> 3-Aminopropanal + H2O + NAD in the cytosol. 3-aminopropanal:NAD+ oxidoreductase (EC 1.2.1.-, 1.2.1.19, 1.2.1.3), encoded by CCY46687.1.

Aminobenzoate degradation
- 4-Nitrophenyl phosphate + H2O => PNP + Phosphate in the cytosol. 4-Nitrophenyl phosphate phosphohydrolase (EC 3.1.3.1, 3.1.3.2, 3.1.3.41), encoded by CCY46144.1.

Glycerolipid metabolism
- D-Glyceraldehyde + H2O + NAD => Glycerate + NADH + 2 H+ in the cytosol. D-Glyceraldehyde:NAD+ oxidoreductase (EC 1.2.1.3), encoded by CCY46687.1.
- ATP + Glycerol => ADP + H+ + Glycerol-3-phosphate in the cytosol. ATP:glycerol 3-phosphotransferase (EC 2.7.1.30), no gene assigned.

Nitrogen metabolism
- Carbamate + 2 H+ => CO2 + NH3 in the cytosol. carbamate hydro-lyase (EC 3.5.1.110, 4.2.1.104), no gene assigned.

Lysine degradation
- 2-Oxo-6-aminocaproate => delta1-Piperideine-2-carboxylate + H2O + H+ in the cytosol. 6-Amino-2-oxohexanoate cyclation, no gene assigned.

Valine, leucine and isoleucine biosynthesis
- 2-isopropyl-3-oxosuccinate + H+ => 4MOP + CO2 in the cytosol. 2-Oxo-4-methyl-3-carboxypentanoate decarboxylation, no gene assigned.

Tryptophan metabolism
- 2-Amino-3-carboxymuconate semialdehyde => Quinolinate + H2O in the cytosol. rxn02989, no gene assigned.

L-lysine degradation VII
- H2O2 + 2-Oxo-6-aminocaproate => 5-Aminopentanoate + H2O + CO2 in the cytosol. RXN-8243, no gene assigned.

poly(ribitol phosphate) wall teichoic acid biosynthesis I (B. subtilis)
- UDP-N-acetyl-D-mannosamine + Undecaprenyl diphospho N-acetyl-glucosamine => UDP + N-Acetyl-beta-D-mannosaminyl-1,4-N-acetyl-D- glucosaminyldiphosphoundecaprenol in the cytosol. UDP-N-acetyl-D-mannosamine:N-acetyl-beta-D-glucosaminyldiphosphoundecaprenol beta-1,4-N-acetylmannosaminyltransferase (EC 2.4.1.187), no gene assigned.

Riboflavin metabolism
- ATP + Riboflavin => ADP + FMN + H+ in the cytosol. ATP:riboflavin 5'-phosphotransferase (EC 2.7.1.26), no gene assigned.
- ATP + FMN => PPi + FAD in the cytosol. ATP:FMN adenylyltransferase (EC 2.7.7.2), no gene assigned.

glycine betaine biosynthesis IV (from glycine)
- BET + S-Adenosyl-homocysteine + H+ => S-Adenosyl-L-methionine + Dimethylglycine in the cytosol. S-adenosyl-L-methionine:N,N-dimethylglycine N-methyltransferase (EC 2.1.1.-, 2.1.1.157, 2.1.1.161), no gene assigned.
- S-Adenosyl-homocysteine + Dimethylglycine + H+ => Sarcosine + S-Adenosyl-L-methionine in the cytosol. S-adenosyl-L-methionine:sarcosine N-methyltransferase (EC 2.1.1.-, 2.1.1.156, 2.1.1.157), no gene assigned.

glucose and glucose-1-phosphate degradation
- Glucose-1-phosphate + H2O => Phosphate + D-Glucose in the cytosol. D-Glucose-1-phosphate phosphohydrolase (EC 3.1.3.10), no gene assigned.

Methane metabolism
- D-fructose-1,6-bisphosphate => Glycerone-phosphate + Glyceraldehyde3-phosphate in the cytosol. D-fructose-1,6-bisphosphate D-glyceraldehyde-3-phosphate-lyase (glycerone-phosphate-forming) (EC 4.1.2.13), no gene assigned.

Pantothenate and CoA biosynthesis
- CoA + apo-ACP => Adenosine 3-5-bisphosphate + ACP in the cytosol. CoA:apo-[acyl-carrier-protein] pantetheinephosphotransferase (EC 2.7.8.-, 2.7.8.7), no gene assigned.

Biotin metabolism
- 8-Amino-7-oxononanoate + S-Adenosyl-L-methionine => 7-8-Diaminononanoate + S-Adenosyl-4-methylthio-2-oxobutanoate in the cytosol. S-Adenosyl-L-methionine:8-amino-7-oxononanoate aminotransferase (EC 2.6.1.62), no gene assigned.
- ATP + CO2 + 7-8-Diaminononanoate => ADP + Phosphate + 3 H+ + Dethiobiotin in the cytosol. 7,8-Diaminononanoate:carbon-dioxide cyclo-ligase (EC 6.3.3.3), no gene assigned.

Thiamine metabolism
- ATP + Thiamin => AMP + TPP + H+ in the cytosol. ATP:thiamine diphosphotransferase (EC 2.7.6.2), no gene assigned.

Glycine, serine and threonine metabolism
- S-Adenosyl-homocysteine + H+ + Sarcosine => S-Adenosyl-L-methionine + Glycine in the cytosol. S-Adenosyl-L-methionine:glycine N-methyltransferase (EC 2.1.1.156, 2.1.1.162, 2.1.1.20), no gene assigned.

vancomycin resistance I
- H2O + Ala-Ala => 2 D-Alanine in the cytosol. D-Ala-D-Ala dipeptidase (EC 3.4.13.22, 3.4.17.14), no gene assigned.

Synthesis and degradation of ketone bodies
- Acetyl-CoA + Acetoacetate => HMG-CoA in the cytosol. (S)-3-hydroxy-3-methylglutaryl-CoA acetoacetate-lyase (acetyl-CoA-forming) (EC 4.1.3.4), no gene assigned.

pyridoxal 5'-phosphate biosynthesis II
- L-Glutamine + ribose-5-phosphate + Glyceraldehyde3-phosphate => 3 H2O + Phosphate + Pyridoxal phosphate + L-Glutamate + H+ in the cytosol. pyridoxal 5'-phosphate synthase (glutamine hydrolyzing) (EC 4.3.3.6), no gene assigned.

UDP-N-acetylmuramoyl-pentapeptide biosynthesis III (meso-diaminopimelate containing)
- ATP + L-Glutamate + UDP-N-acetylmuramoyl-L-alanine => UDP-N-acetyl-alpha-D-muramoyl-L-alanyl-L-glutamate + ADP + Phosphate + H+ in the cytosol. rxn47267_c0 (EC 6.3.2.aa), no gene assigned.
- H2O + ATP + UDP-N-acetyl-alpha-D-muramoyl-L-alanyl-L-glutamate => PPi + AMP + 2 H+ + UDP-N-acetylmuramoyl-L-alanyl-D-glutamate in the cytosol. rxn41387_c0 (EC 5.1.1.e), no gene assigned.

Fructose and mannose metabolism
- ATP + D-Fructose => 6-O-phosphonato-beta-D-fructofuranose + ADP + H+ in the cytosol. ATP:D-fructose 6-phosphotransferase (EC 2.7.1.1, 2.7.1.4), no gene assigned.

L-methionine biosynthesis I
- Dehydroalanine => 2-iminiopropanoate in the cytosol. rxn41492_c0, no gene assigned.
- H2O + 2-iminiopropanoate => NH3 + Pyruvate in the cytosol. rxn44493_c0, no gene assigned.

L-cysteine degradation II
- L-Cysteine => H+ + H2S + Dehydroalanine in the cytosol. rxn47875_c0, no gene assigned.

2-aminoethylphosphonate degradation III
- O2 + 2-Oxoglutarate + Ciliatine => 1-Hydroxy-2-aminoethylphosphonate + CO2 + Succinate in the cytosol. (2-aminoethyl)phosphonate,2-oxoglutarate:oxygen oxidoreductase (1-hydroxylating) (EC 1.14.11.46), no gene assigned.
- O2 + 1-Hydroxy-2-aminoethylphosphonate => Phosphate + Glycine + 2 H+ in the cytosol. 2-amino-1-hydroxyethylphosphonate:oxygen 1-oxidoreductase (glycine-forming) (EC 1.13.11.78), no gene assigned.

ATP biosynthesis
- ADP [cytosol] + Phosphate [cytosol] + 4 H+ [extracellular space] => H2O [cytosol] + ATP [cytosol] + 3 H+ [cytosol]. coupling factors (F0, F1 and CF1) (EC 3.6.3.14, 7.1.2.2), no gene assigned.